2032625.0 (lanl/friendlyNets): Folate biosynthesis
Organism: Halomonas salipaludis
15 reactions and 12 genes.
The model file names no subsystems; reactions are grouped by the subsystem or pathway that their identifiers have in BiGG, VMH, KEGG or MetaCyc, so a group may be only a fragment of its pathway.

1. 2-amino-4-hydroxy-6-(D-erythro-1,2,3-trihydroxypropyl)-7,8-dihydropteridine glycolaldehyde-lyase (rxn02504_c0), EC 4.1.2.25
   Dihydroneopterin <=> Glycolaldehyde + 6-hydroxymethyl dihydropterin  (cytosol)
   Genes: WP_095621752.1

2. ATP:2-amino-4-hydroxy-6-hydroxymethyl-7,8-dihydropteridine 6'-pyrophosphotransferase (rxn02503_c0), EC 2.7.6.3
   ATP + 6-hydroxymethyl dihydropterin => AMP + H+ + 2-Amino-4-hydroxy-6-hydroxymethyl-7-8-dihydropteridinediphosphate  (cytosol)
   Genes: WP_095621751.1 or WP_095620777.1

3. 2-amino-4-hydroxy-6-hydroxymethyl-7,8-dihydropteridine-diphosphate:4-aminobenzoate 2-amino-4-hydroxydihydropteridine-6-methenyltransferase (rxn02201_c0), EC 2.5.1.15
   ABEE + 2-Amino-4-hydroxy-6-hydroxymethyl-7-8-dihydropteridinediphosphate => PPi + H+ + Dihydropteroate  (cytosol)
   Genes: WP_095620761.1 or WP_095621751.1 or WP_095620777.1

4. 2-amino-4-hydroxy-6-hydroxymethyl-7,8-dihydropteridine:4-aminobenzoate 2-amino-4-hydroxydihydropteridine-6-methenyltransferase (rxn02200_c0), EC 2.5.1.15
   ABEE + 6-hydroxymethyl dihydropterin <=> H2O + Dihydropteroate  (cytosol)
   Genes: WP_095620761.1 or WP_095621751.1 or WP_095620777.1

5. 7,8-dihydropteroate:L-glutamate ligase (ADP-forming) (rxn01603_c0), EC 6.3.2.12, 6.3.2.17
   ATP + L-Glutamate + Dihydropteroate => ADP + Phosphate + H+ + Dihydrofolate  (cytosol)
   Genes: WP_095622912.1 and WP_095622912.1

6. 5,6,7,8-tetrahydrobiopterin:NAD+ oxidoreductase (rxn01313_c0), EC 1.5.1.34, 1.6.99.7
   NADH + H+ + Dihydrobiopterin <=> NAD + Tetrahydrobiopterin  (cytosol)
   Genes: WP_095621918.1

7. 5,6,7,8-tetrahydrobiopterin:NADP+ oxidoreductase (rxn01314_c0), EC 1.5.1.34
   NADPH + H+ + Dihydrobiopterin <=> NADP + Tetrahydrobiopterin  (cytosol)
   Genes: WP_095621918.1

8. chorismate:L-glutamine aminotransferase (rxn01257_c0), EC 2.6.1.85
   L-Glutamine + Chorismate <=> L-Glutamate + ADC  (cytosol)
   Genes: WP_095621875.1 or WP_095621834.1

9. Tetrahydrofolate:L-glutamate gamma-ligase (ADP-forming) (rxn00689_c0), EC 6.3.2.17
   ATP + L-Glutamate + Tetrahydrofolate => THF-L-glutamate + ADP + Phosphate + H+  (cytosol)
   Genes: WP_095622912.1

10. 4-amino-4-deoxychorismate pyruvate-lyase (rxn03841_c0), EC 4.1.3.38
   ADC => Pyruvate + H+ + ABEE  (cytosol)
   Genes: WP_095622128.1

11. GTP 8,9-hydrolase (rxn00302_c0), EC 3.5.4.16
   H2O + GTP => Formamidopyrimidine nucleoside triphosphate  (cytosol)
   Genes: WP_095622884.1

12. formamidopyrimidine nucleoside triphosphate amidohydrolase (rxn03419_c0), EC 3.5.4.16
   Formamidopyrimidine nucleoside triphosphate + H2O <=> 2,5-Diaminopyrimidine nucleoside triphosphate + Formate + H+  (cytosol)
   Genes: WP_095622884.1

13. 2,5-Diaminopyrimidine nucleoside triphosphate mutase (rxn03421_c0), EC 3.5.4.16
   2,5-Diaminopyrimidine nucleoside triphosphate <=> 2,5-Diamino-6-(5'-triphosphoryl-3',4'-trihydroxy-2'-oxopentyl)- amino-4-oxopyrimidine  (cytosol)
   Genes: WP_095622884.1

14. 2-Amino-4-hydroxy-6-(erythro-1,2,3-trihydroxypropyl) dihydropteridine triphosphate hydrolase (rxn03174_c0), EC 3.5.4.16
   2,5-Diamino-6-(5'-triphosphoryl-3',4'-trihydroxy-2'-oxopentyl)- amino-4-oxopyrimidine => 7,8-Dihydroneopterin 3'-triphosphate + H2O  (cytosol)
   Genes: WP_095622884.1 or WP_095622075.1

15. 7-aminomethyl-7-carbaguanine:NADP+ oxidoreductase (rxn07436_c0), EC 1.7.1.13
   Base Q + 2 NADP <=> 7-Cyano-7-deazaguanine + 2 NADPH + 3 H+  (cytosol)
   Genes: WP_095619678.1

Genes: WP_095620761.1, WP_095621751.1, WP_095620777.1, WP_095621752.1, WP_095622884.1, WP_095622075.1, WP_095621918.1, WP_095622128.1, WP_095621875.1, WP_095621834.1, WP_095622912.1, WP_095619678.1